One subsystem of 44749.0 (lanl/friendlyNets), a genome-scale metabolic model of Sporobacter termitidis: 8 reactions and 8 genes.
The model file names no subsystems; reactions are grouped by the subsystem or pathway that their identifiers have in BiGG, VMH, KEGG or MetaCyc, so a group may be only a fragment of its pathway.

1. UDP-N-acetylmuramate:NADP+ oxidoreductase, EC 1.1.1.158, 1.3.1.98
   NADP + UDP-MurNAc <-> UDP-N-acetylglucosamine enolpyruvate + NADPH + H+  (cytosol)
   Genes: SHH93674.1

2. Acetyl-CoA:D-glucosamine-1-phosphate N-acetyltransferase, EC 2.3.1.157
   D-Glucosamine1-phosphate + Acetyl-CoA -> N-Acetyl-D-glucosamine1-phosphate + CoA + H+  (cytosol)
   Genes: (SHI19898.1 or SHI23633.1) and SHI23633.1

3. UTP:N-acetyl-alpha-D-glucosamine-1-phosphate uridylyltransferase, EC 2.7.7.23
   UTP + N-Acetyl-D-glucosamine1-phosphate -> PPi + UDP-N-acetylglucosamine  (cytosol)
   Genes: (SHI19898.1 or SHI23633.1) and SHI23633.1

4. UDP-N-acetyl-D-glucosamine 2-epimerase, EC 3.2.1.183, 5.1.3.14
   H2O + UDP-N-acetylglucosamine -> N-Acetyl-D-mannosamine + UDP  (cytosol)
   Genes: SHH76132.1

5. UDP-N-acetyl-D-glucosamine 2-epimerase, EC 5.1.3.14
   UDP-N-acetylglucosamine <-> UDP-N-acetyl-D-mannosamine  (cytosol)
   Genes: SHH76132.1

6. Phosphoenolpyruvate:UDP-N-acetyl-D-glucosamine 1-carboxyvinyl-transferase, EC 2.5.1.7
   UDP-N-acetylglucosamine + Phosphoenolpyruvate -> Phosphate + UDP-N-acetylglucosamine enolpyruvate  (cytosol)
   Genes: SHH64516.1 or SHH92937.1

7. UDP-N-acetyl-D-glucosamine 4-epimerase, EC 5.1.3.2, 5.1.3.7
   UDP-N-acetylglucosamine -> UDP-N-acetyl-D-galactosamine  (cytosol)

8. D-Glucosamine 1-phosphate 1,6-phosphomutase, EC 5.4.2.10
   D-Glucosamine1-phosphate <-> D-Glucosamine phosphate  (cytosol)
   Genes: SHH64417.1 or SHH62054.1

Genes: SHH76132.1, SHH93674.1, SHH64516.1, SHH92937.1, SHI19898.1, SHI23633.1, SHH64417.1, SHH62054.1

Subsystem: Amino sugar and nucleotide sugar metabolism